ATP-driven transport in an organism or community that the file does not name
Subsystem of SRR9220057.asm1 (Gibbons-Lab/2021_microbiome_course_data), a genome-scale metabolic model of an organism or community that the file does not name. It holds 13 reactions and 17 genes.
The model file names no subsystems; reactions are grouped by the subsystem or pathway that their identifiers have in BiGG, VMH, KEGG or MetaCyc, so a group may be only a fragment of its pathway.

reaction | equation | compartment | EC | gene rule | PMID
ARGabc: L-arginine transport via ABC system | L-Arginine [extracellular space] + ATP [cytosol] + H2O [cytosol] -> ADP [cytosol] + L-Arginine [cytosol] + H+ [cytosol] + Phosphate [cytosol] | several | 3.6.3.21 | k141_2522_73 or k141_2540_6 or k141_2540_7 or k141_2606_177 or (k141_2522_72 and k141_2522_73) or (k141_2522_71 and k141_2522_73 and k141_2540_7) | -
ASNabc: L-asparagine transport via ABC system | L-Asparagine [extracellular space] + ATP [cytosol] + H2O [cytosol] -> ADP [cytosol] + L-Asparagine [cytosol] + H+ [cytosol] + Phosphate [cytosol] | several | - | k141_2522_73 or k141_2540_6 or k141_2540_7 or k141_2606_177 | -
GLYabc: Glycine transport via ABC system | ATP [cytosol] + Glycine [extracellular space] + H2O [cytosol] -> ADP [cytosol] + Glycine [cytosol] + H+ [cytosol] + Phosphate [cytosol] | several | - | k141_2522_73 or k141_2540_6 or k141_2540_7 or k141_2606_177 | -
LYSabc: L-lysine transport via ABC system | ATP [cytosol] + H2O [cytosol] + L-Lysine [extracellular space] -> ADP [cytosol] + H+ [cytosol] + L-Lysine [cytosol] + Phosphate [cytosol] | several | 3.6.3.21 | k141_2522_73 or k141_2540_6 or k141_2540_7 or k141_2606_177 | -
NAabc | ATP [cytosol] + H2O [cytosol] + Sodium [extracellular space] -> ADP [cytosol] + H+ [cytosol] + Sodium [cytosol] + Phosphate [cytosol] | several | - | k141_2522_88 | -
NO3abc | ATP [cytosol] + H2O [cytosol] + Nitrate [extracellular space] -> ADP [cytosol] + H+ [cytosol] + Nitrate [cytosol] + Phosphate [cytosol] | several | - | k141_2606_177 or k141_987_22 | -
PHEabc | ATP [cytosol] + H2O [cytosol] + L-Phenylalanine [extracellular space] -> ADP [cytosol] + H+ [cytosol] + L-Phenylalanine [cytosol] + Phosphate [cytosol] | several | - | k141_2522_73 or k141_2540_6 or k141_2540_7 or k141_2606_177 | -
PPATabc | ATP [cytosol] + H2O [cytosol] + Phosphonate [extracellular space] -> ADP [cytosol] + H+ [cytosol] + Phosphate [cytosol] + Phosphonate [cytosol] | several | - | k141_1766_35 or k141_1766_36 | -
RAFFabc: Raffinose transport via ABC system (import) | ATP [cytosol] + H2O [cytosol] + Raffinose [extracellular space] -> ADP [cytosol] + H+ [cytosol] + Phosphate [cytosol] + Raffinose [cytosol] | several | - | k141_2674_10 and k141_2674_8 and k141_2674_9 | -
SERabc: L-serine transport via ABC system | ATP [cytosol] + H2O [cytosol] + L-Serine [extracellular space] -> ADP [cytosol] + H+ [cytosol] + Phosphate [cytosol] + L-Serine [cytosol] | several | - | k141_2522_73 or k141_2540_6 or k141_2540_7 or k141_2606_177 | -
THRabc: L-threonine transport via ABC system | ATP [cytosol] + H2O [cytosol] + L-Threonine [extracellular space] -> ADP [cytosol] + H+ [cytosol] + Phosphate [cytosol] + L-Threonine [cytosol] | several | - | k141_2522_73 or k141_2540_6 or k141_2540_7 or k141_2606_177 or (k141_1856_113 and k141_1856_114 and k141_1856_115 and k141_1856_116) | -
TRPabc | ATP [cytosol] + H2O [cytosol] + L-Tryptophan [extracellular space] -> ADP [cytosol] + H+ [cytosol] + Phosphate [cytosol] + L-Tryptophan [cytosol] | several | - | k141_2522_73 or k141_2540_6 or k141_2540_7 or k141_2606_177 | -
TYRabc | ATP [cytosol] + H2O [cytosol] + L-Tyrosine [extracellular space] -> ADP [cytosol] + H+ [cytosol] + Phosphate [cytosol] + L-Tyrosine [cytosol] | several | - | k141_2522_73 or k141_2540_6 or k141_2540_7 or k141_2606_177 | -

Genes: k141_2522_73, k141_2540_6, k141_2540_7, k141_2606_177, k141_2522_72, k141_2522_71, k141_2522_88, k141_987_22, k141_1766_35, k141_1766_36, k141_2674_10, k141_2674_8, k141_2674_9, k141_1856_113, k141_1856_114, k141_1856_115, k141_1856_116